pyridoxal 5'-phosphate salvage II (plants) in an organism or community that the file does not name
Subsystem of C_beijerinckii_13821 (DriesClose/Validation-PaRMMoSaHN), a genome-scale metabolic model of an organism or community that the file does not name. It holds 3 reactions and 1 gene.

1. ATP:pyridoxal 5'-phosphotransferase, EC 2.7.1.35
   ATP + Pyridoxal → H+ + ADP + Pyridoxal phosphate  (cytosol)
   Genes: EGBHEG_08880

2. ATP:pyridoxine 5'-phosphotransferase, EC 2.7.1.35
   ATP + Pyridoxol → H+ + ADP + Pyridoxine phosphate  (cytosol)
   Genes: EGBHEG_08880

3. ATP:pyridoxal 5'-phosphotransferase, EC 2.7.1.35
   ATP + PM → H+ + ADP + Pyridoxamine phosphate  (cytosol)
   Genes: EGBHEG_08880